Sulfur metabolism in an organism or community that the file does not name
Subsystem of Putida_base (Unsaif/metabolic_modelling_advancements), a genome-scale metabolic model of an organism or community that the file does not name. It holds 6 reactions and 5 genes.
The model file names no subsystems; reactions are grouped by the subsystem or pathway that their identifiers have in BiGG, VMH, KEGG or MetaCyc, so a group may be only a fragment of its pathway.

reaction | equation | compartment | EC | gene rule | PMID
Adenosine 5'-phosphosulfate reductase; | Adenosine 5'-phosphosulfate + Reduced thioredoxin -> AMP + 2 H+ + Sulfite + Oxidized thioredoxin | cytosol | 1.8.4.10 | NP_744477.1 | -
Sulfite reductase (NADPH2) | 5 H+ + 3 NADPH + Sulfite -> 3 H2O + Hydrogen sulfide + 3 NADP+ | cytosol | 1.8.1.2 | NP_743021.1 and NP_744520.1 | -
FMNH2 dependent monooxygenase | Reduced FMN + O2 + Taurine -> Aminoacetaldehyde + FMN + H+ + H2O + Sulfite | cytosol | - | NP_742406.1 | -
Aminoacetaldehyde oxidation | Aminoacetaldehyde + H2O + NAD+ -> Glycine + 2 H+ + NADH | cytosol | - | NP_743791.1 | -
Metanesulfonate reductase  NADPH2 | 3 H2O + 3 NADP+ + Methanethiol <-> 4 H+ + Methanesulfonate + 3 NADPH | cytosol | 1.8.2.2 | - | -
Sulfite reductase (menaquinol) periplasmic | 3 Menaquinol 8 [cytosol] + 2 H+ [periplasm] + Sulfite [periplasm] -> 3 Menaquinone 8 [cytosol] + 3 H2O [periplasm] + Hydrogen sulfide [periplasm] | several | - | - | -

Genes: NP_743791.1, NP_744477.1, NP_742406.1, NP_743021.1, NP_744520.1